ArabidopsisCoreModel (SysBioInra/RBApy): methionine synthesis, threonine synthesis
Organism: Arabidopsis thaliana
3 reactions and 4 genes.

1. H-Ser dehydrogenase, EC 1.1.1.3
   H+, proton + NADPH + Aspartate 4-semialdehyde -> NADP+ + Homoserine  (chloroplast)
   Genes: 4*(AK-HSDH I [AT1G31230] AK-HSDH II [AT4G19710])

2. H-Ser kinase, EC 2.7.1.39
   ATP + Homoserine -> H+, proton + ADP + O-Phosphohomoserine  (chloroplast)
   Genes: HSK [AT2G17265]

3. H-Ser dehydrogenase, EC 1.1.1.3
   H+, proton + NADH + Aspartate 4-semialdehyde -> NAD+ + Homoserine  (chloroplast)
   Genes: 4*(AK-HSDH I [AT1G31230] AK-HSDH II [AT4G19710])